# Base excision repair - Enterobacter sp. E20
KEGG pathway enx03410
Organism: Enterobacter sp. E20 (Prokaryotes > Bacteria > Enterobacteria > Enterobacter)
Derived from the reference map by orthology, which does not show that the pathway is active here.
Only part of this genome's gene assignments is listed here.
Class: Genetic Information Processing > Replication and repair

[Genes]
* NI40_000860: 3-methyladenine DNA glycosylase [K01246; EC 3.2.2.20]
* NI40_014710: 3-methyladenine DNA glycosylase 2 [K01247; EC 3.2.2.21]
* ligB (NI40_000425): DNA ligase (NAD+) [K01972; EC 6.5.1.2]
* ligA (NI40_016045): DNA ligase (NAD+) [K01972; EC 6.5.1.2]
* NI40_018390: A/G-specific adenine glycosylase [K03575; EC 3.2.2.31]
